Generated by homology with MetaCyc database (JunGeng/Microbiota-D3): spermidine biosynthesis II
Organism: Bilophila wadsworthia ATCC 49260
4 reactions and 4 genes.

1. aspartate kinase;aspartokinase, EC 2.7.2.4
   ATP + L-aspartate -> ADP + L-aspartyl-4-phosphate  (system)
   Genes: WCP94_RS04505
   Rhea 23779; KEGG R00480

2. aspartate semialdehyde dehydrogenase;aspartate-beta-semialdehyde dehydrogenase;aspartate-semialdehyde dehydrogenase, EC 1.2.1.11
   L-aspartate 4-semialdehyde + NADP+ + phosphate <-> L-aspartyl-4-phosphate + NADPH + H+  (system)
   Genes: WP_029436361.1
   Rhea 24287; KEGG R02291

3. carboxyspermidine dehydrogenase, EC 1.5.1.43
   L-aspartate 4-semialdehyde + NADPH + H+ + putrescine -> carboxyspermidine + NADP+ + H2O  (system)
   Genes: WP_005028217.1
   Rhea 34114; KEGG R09079

4. carboxyspermidine decarboxylase
   carboxyspermidine + H+ -> CO2 + spermidine  (system)
   Genes: WP_029436669.1
   Evidence: PMID 20534592
   Rhea 34096; KEGG R09081

Genes: WCP94_RS04505, WP_029436361.1, WP_005028217.1, WP_029436669.1